Model Exported from COBRA Toolbox (emilpaulitz/PCM): MetaCyc:pyrimidine deoxyribonucleosides salvage
Organism: an organism or community that the file does not name
3 reactions and 3 genes.

1. ATP:thymidine 5'-phosphotransferase (R01567), EC 2.7.1.145, 2.7.1.21
   Adenosine 5-triphosphate + H+, proton + Thymidine => Adenosine 5-diphosphate + dTMP  (chloroplast)
   Genes: LOC107831114
   Note: Imported from aragem model, gpr from Uniprot

2. deoxycytidine aminohydrolase (R02485), EC 3.5.4.5
   H2O, water + H+, proton + Deoxycytidine => Ammonia + Deoxyuridine  (chloroplast)
   Genes: Potri.006G150600 or Potri.018G066400
   Note: Evidence and GPR from Uniprot or BRENDA

3. ATP:deoxyuridine 5'-phosphotransferase (R02099), EC 2.7.1.145, 2.7.1.21
   Adenosine 5-triphosphate + H+, proton + Deoxyuridine => Adenosine 5-diphosphate + dUMP  (chloroplast)
   Genes: LOC107831114
   Note: Imported from aragem model, gpr from Uniprot

Genes: LOC107831114, Potri.006G150600, Potri.018G066400